Cardiolipin Biosynthesis CL(a-13:0/i-13:0/i-19:0/a-15:0)[rac] (SMP0472421)

Organism: Mus musculus
Category: Metabolite Pathway / Metabolic

Summary:
Cardiolipin (CL) is an important component of the inner mitochondrial membrane where it constitutes about 20% of the total lipid composition. It is essential for the optimal function of numerous enzymes that are involved in mitochondrial energy metabolism (Wikipedia). Cardiolipin biosynthesis occurs mainly in the mitochondria, but there also exists an alternative synthesis route for CDP-diacylglycerol that takes place in the endoplasmic reticulum. This second route may supplement this pathway. All membrane-localized enzymes are coloured dark green in the image. First, dihydroxyacetone phosphate (or glycerone phosphate) from glycolysis is used by the cytosolic enzyme glycerol-3-phosphate dehydrogenase [NAD(+)] to synthesize sn-glycerol 3-phosphate. Second, the mitochondrial outer membrane enzyme glycerol-3-phosphate acyltransferase esterifies an acyl-group to the sn-1 position of sn-glycerol 3-phosphate to form 1-acyl-sn-glycerol 3-phosphate (lysophosphatidic acid or LPA). Third, the enzyme 1-acyl-sn-glycerol-3-phosphate acyltransferase converts LPA into phosphatidic acid (PA or 1,2-diacyl-sn-glycerol 3-phosphate) by esterifying an acyl-group to the sn-2 position of the glycerol backbone. PA is then transferred to the inner mitochondrial membrane to continue cardiolipin synthesis. Fourth, magnesium-dependent phosphatidate cytidylyltransferase catalyzes the conversion of PA into CDP-diacylglycerol. Fifth, CDP-diacylglycerol--glycerol-3-phosphate 3-phosphatidyltransferase synthesizes phosphatidylglycerophosphate (PGP). Sixth, phosphatidylglycerophosphatase and protein-tyrosine phosphatase dephosphorylates PGP to form phosphatidylglycerol (PG). Last, cardiolipin synthase catalyzes the synthesis of cardiolipin by transferring a phosphatidyl group from a second CDP-diacylglycerol to PG. It requires a divalent metal cation cofactor.

Proteins:
Glycerol-3-phosphate dehydrogenase [NAD(+)], cytoplasmic (Gpd1, P13707); Glycerol-3-phosphate dehydrogenase [NAD(+)], cytoplasmic (Gpd1, Q5DTS5); 1-Acyl-sn-glycerol-3-phosphate acyltransferase epsilon (Agpat5, Q9D1E8); 1-acyl-sn-glycerol-3-phosphate acyltransferase epsilon (Agpat5, Q8CGN6); Phosphatidate cytidylyltransferase 2 (Cds2, Q99L43); Phosphatidate cytidylyltransferase 2 (Cds2, Q6NSU1); CDP-diacylglycerol--glycerol-3-phosphate 3-phosphatidyltransferase, mitochondrial (Pgs1, Q8BHF7); CDP-diacylglycerol--glycerol-3-phosphate 3-phosphatidyltransferase, mitochondrial (Pgs1, Q8R4R7); Phosphatidylglycerophosphatase and protein-tyrosine phosphatase 1 (Ptpmt1, Q66GT5); Phosphatidylglycerophosphatase and protein-tyrosine phosphatase 1 (Ptpmt1, Q9D622); Glycerol-3-phosphate acyltransferase; Cardiolipin synthase

Genes in the diagram:
Gpam, Crls1

Metabolites:
Anteisotridecanoyl-CoA; CDP-DG(a-13:0/i-13:0); CDP-DG(i-19:0/a-15:0); Coenzyme A; Cytidine monophosphate; Cytidine triphosphate; Dihydroxyacetone phosphate; Glycerol 3-phosphate; Hydrogen Ion; Isotridecanoyl-CoA; LysoPA(a-13:0/0:0); NAD; NADH; PA(a-13:0/i-13:0); PG(16:0/16:0); PGP(a-13:0/i-13:0); Phosphate; Pyrophosphate; Water

Reactions among these elements:
1. Dihydroxyacetone phosphate + NADH => Glycerol 3-phosphate + NAD; enzyme: Glycerol-3-phosphate dehydrogenase [NAD(+)], cytoplasmic (Gpd1)
2. Anteisotridecanoyl-CoA + Glycerol 3-phosphate => Coenzyme A + LysoPA(a-13:0/0:0); enzyme: Glycerol-3-phosphate acyltransferase
3. LysoPA(a-13:0/0:0) + Isotridecanoyl-CoA => PA(a-13:0/i-13:0) + Coenzyme A; enzyme: 1-Acyl-sn-glycerol-3-phosphate acyltransferase epsilon
4. Cytidine triphosphate + PA(a-13:0/i-13:0) => Pyrophosphate + CDP-DG(a-13:0/i-13:0); enzyme: Phosphatidate cytidylyltransferase 2
5. CDP-DG(a-13:0/i-13:0) + Glycerol 3-phosphate => PGP(a-13:0/i-13:0) + Cytidine monophosphate; enzyme: CDP-diacylglycerol--glycerol-3-phosphate 3-phosphatidyltransferase, mitochondrial

References:
PMID 3027100, PMID 3755721, PMID 3015943, PMID 1721057, PMID 16682971, PMID 16141072